Mb_iAF692 (ankueken/concordant_complexes): Methionine Metabolism
Organism: an organism or community that the file does not name
8 reactions and 10 genes.

1. adenosylhomocysteinase
   S Adenosyl L homocysteine + H2O ⇌ Adenosine + L Homocysteine  (cytosol)
   Genes: MBd2147
   Note: PROTEIN_ASSOCIATION: AhcY
PROTEIN_CLASS: 3.3.1.1

2. methionine synthase, EC 2.1.1.13
   5 Methyltetrahydrofolate + L Homocysteine → H + L Methionine + 5 6 7 8 Tetrahydrofolate  (cytosol)
   Genes: MBd3454 or MBd3453
   Note: PROTEIN_ASSOCIATION: MetE
PROTEIN_CLASS: 2.1.1.13

3. methionine adenosyltransferase, EC 2.5.1.6
   ATP + H2O + L Methionine → S Adenosyl L methionine + Phosphate + Diphosphate  (cytosol)
   Genes: MBd2796 or MBd5065
   Note: PROTEIN_ASSOCIATION: MetK
PROTEIN_CLASS: 2.5.1.6

4. methionine g lyase, EC 4.4.1.11
   H2O + L Methionine → 2 Oxobutanoate + Methanethiol + Ammonium  (cytosol)
   Genes: MBd2586
   Note: PROTEIN_ASSOCIATION: Mgl
PROTEIN_CLASS: 4.4.1.11

5. Methionyl tRNA synthetase, EC 6.1.1.10
   ATP + L Methionine + tRNA Met R → AMP + L Methionyl tRNA Met + Diphosphate  (cytosol)
   Genes: MBd4214
   Note: PROTEIN_ASSOCIATION: MetG
PROTEIN_CLASS: 6.1.1.10

6. Methionyl tRNA formyltransferase, EC 2.1.2.9
   10 Formyltetrahydrofolate + L Methionyl tRNA Met → N Formylmethionyl tRNA + H + 5 6 7 8 Tetrahydrofolate  (cytosol)
   Genes: MBd4959
   Note: PROTEIN_ASSOCIATION: Fmt
PROTEIN_CLASS: 2.1.2.9

7. homoserine O trans acetylase, EC 2.3.1.31
   Acetyl CoA + L Homoserine ⇌ O Acetyl L homoserine + Coenzyme A  (cytosol)
   Genes: MBd0936
   Note: PROTEIN_ASSOCIATION: MetA1
PROTEIN_CLASS: 2.3.1.31

8. O acetylhomoserine thiol lyase, EC 2.5.1.49
   O Acetyl L homoserine + Hydrogen sulfide → Acetate + H + L Homocysteine  (cytosol)
   Genes: MBd0935
   Note: PROTEIN_ASSOCIATION: MetY
PROTEIN_CLASS: 4.2.99.8

Genes: MBd2147, MBd0935, MBd4959, MBd0936, MBd2796, MBd5065, MBd2586, MBd3454, MBd3453, MBd4214